bin12.fa_assembly.RAST.mdl (vicru93/Community-scale-metabolic-modelling-in-AD): Reactions with no subsystem
Organism: an organism or community that the file does not name
68 reactions and 165 genes.

1. anteisoheptadecanoyl-Diacylglycerol kinase (rxn10254_c0), EC 2.7.1.107
   ATP + 1,2-Dianteisoheptadecanoyl-sn-glycerol ⇌ ADP + 1,2-dianteisoheptadecanoyl-sn-glycerol 3-phosphate  (cytosol)
   Genes: bin12.fa_assembly.RAST.CDS.622_mRNA and bin12.fa_assembly.RAST.CDS.622

2. Gly-Phe aminopeptidase (rxn12846_c0), EC 3.4.11.2
   H2O + Gly-Phe ⇌ Glycine + L-Phenylalanine  (cytosol)
   Genes: bin12.fa_assembly.RAST.CDS.141_mRNA and bin12.fa_assembly.RAST.CDS.141

3. aminopeptidase (rxn12641_c0), EC 3.4.13.18
   H2O + L-alanylglycine ⇌ Glycine + L-Alanine  (cytosol)
   Genes: bin12.fa_assembly.RAST.CDS.141_mRNA and bin12.fa_assembly.RAST.CDS.141

4. Gly-Try aminopeptidase (rxn12847_c0), EC 3.4.11.2
   H2O + Gly-Tyr ⇌ Glycine + L-Tyrosine  (cytosol)
   Genes: bin12.fa_assembly.RAST.CDS.141_mRNA and bin12.fa_assembly.RAST.CDS.141

5. aminopeptidase (rxn12646_c0), EC 3.4.13.18
   H2O + Gly-Gln ⇌ Glycine + L-Glutamine  (cytosol)
   Genes: bin12.fa_assembly.RAST.CDS.141_mRNA and bin12.fa_assembly.RAST.CDS.141

6. Gly-Cys aminopeptidase (rxn12844_c0), EC 3.4.11.2
   H2O + Gly-Cys ⇌ Glycine + L-Cysteine  (cytosol)
   Genes: bin12.fa_assembly.RAST.CDS.141_mRNA and bin12.fa_assembly.RAST.CDS.141

7. Protein synthesis (B. subtilis) (rxn05296_c0)
   0.388589 L-Glutamate + 27.685 H2O + 35.595 ATP + 0.904338 Glycine + 0.759012 L-Alanine + 0.506271 L-Lysine + 0.356206 L-Aspartate + 0.437557 L-Arginine + 0.388589 L-Glutamine + 0.318295 L-Serine + 0.226677 L-Methionine + 0.0837204 L-Tryptophan + 0.274066 L-Phenylalanine + 0.21404 L-Tyrosine + 0.135058 L-Cysteine + 0.665814 L-Leucine + 0.140587 L-Histidine + 0.326983 L-Proline + 0.356206 L-Asparagine + 0.624744 L-Valine + 0.374372 L-Threonine + 0.428869 L-Isoleucine → Protein + 35.595 ADP + 35.595 Phosphate + 35.595 H+  (cytosol)
   Genes: bin12.fa_assembly.RAST.CDS.65 and bin12.fa_assembly.RAST.CDS.480_mRNA and bin12.fa_assembly.RAST.CDS.544_mRNA and bin12.fa_assembly.RAST.CDS.482 and bin12.fa_assembly.RAST.CDS.66 and bin12.fa_assembly.RAST.CDS.544 and bin12.fa_assembly.RAST.CDS.69 and bin12.fa_assembly.RAST.CDS.502 and bin12.fa_assembly.RAST.CDS.233 and bin12.fa_assembly.RAST.CDS.86 and bin12.fa_assembly.RAST.CDS.475_mRNA and bin12.fa_assembly.RAST.CDS.66_mRNA and bin12.fa_assembly.RAST.CDS.366 and bin12.fa_assembly.RAST.CDS.492 and bin12.fa_assembly.RAST.CDS.244 and bin12.fa_assembly.RAST.CDS.645 and bin12.fa_assembly.RAST.CDS.35_mRNA and bin12.fa_assembly.RAST.CDS.596 and bin12.fa_assembly.RAST.CDS.288 and bin12.fa_assembly.RAST.CDS.479_mRNA and bin12.fa_assembly.RAST.CDS.64_mRNA and bin12.fa_assembly.RAST.CDS.478_mRNA and bin12.fa_assembly.RAST.CDS.486_mRNA and bin12.fa_assembly.RAST.CDS.502_mRNA and bin12.fa_assembly.RAST.CDS.490 and bin12.fa_assembly.RAST.CDS.670_mRNA and bin12.fa_assembly.RAST.CDS.477_mRNA and bin12.fa_assembly.RAST.CDS.255 and bin12.fa_assembly.RAST.CDS.490_mRNA and bin12.fa_assembly.RAST.CDS.227 and bin12.fa_assembly.RAST.CDS.453_mRNA and bin12.fa_assembly.RAST.CDS.497 and bin12.fa_assembly.RAST.CDS.22_mRNA and bin12.fa_assembly.RAST.CDS.478 and bin12.fa_assembly.RAST.CDS.566_mRNA and bin12.fa_assembly.RAST.CDS.153 and bin12.fa_assembly.RAST.CDS.493_mRNA and bin12.fa_assembly.RAST.CDS.63 and bin12.fa_assembly.RAST.CDS.67 and bin12.fa_assembly.RAST.CDS.6_mRNA and bin12.fa_assembly.RAST.CDS.288_mRNA and bin12.fa_assembly.RAST.CDS.69_mRNA and bin12.fa_assembly.RAST.CDS.236 and bin12.fa_assembly.RAST.CDS.238 and bin12.fa_assembly.RAST.CDS.476_mRNA and bin12.fa_assembly.RAST.CDS.233_mRNA and bin12.fa_assembly.RAST.CDS.22 and bin12.fa_assembly.RAST.CDS.18 and bin12.fa_assembly.RAST.CDS.237 and bin12.fa_assembly.RAST.CDS.704 and bin12.fa_assembly.RAST.CDS.480 and bin12.fa_assembly.RAST.CDS.476 and bin12.fa_assembly.RAST.CDS.483 and bin12.fa_assembly.RAST.CDS.483_mRNA and bin12.fa_assembly.RAST.CDS.240 and bin12.fa_assembly.RAST.CDS.18_mRNA and bin12.fa_assembly.RAST.CDS.529 and bin12.fa_assembly.RAST.CDS.714_mRNA and bin12.fa_assembly.RAST.CDS.498 and bin12.fa_assembly.RAST.CDS.477 and bin12.fa_assembly.RAST.CDS.547 and bin12.fa_assembly.RAST.CDS.63_mRNA and bin12.fa_assembly.RAST.CDS.236_mRNA and bin12.fa_assembly.RAST.CDS.645_mRNA and bin12.fa_assembly.RAST.CDS.187 and bin12.fa_assembly.RAST.CDS.670 and bin12.fa_assembly.RAST.CDS.35 and bin12.fa_assembly.RAST.CDS.596_mRNA and bin12.fa_assembly.RAST.CDS.289_mRNA and bin12.fa_assembly.RAST.CDS.491_mRNA and bin12.fa_assembly.RAST.CDS.363 and bin12.fa_assembly.RAST.CDS.475 and bin12.fa_assembly.RAST.CDS.67_mRNA and bin12.fa_assembly.RAST.CDS.363_mRNA and bin12.fa_assembly.RAST.CDS.566 and bin12.fa_assembly.RAST.CDS.366_mRNA and bin12.fa_assembly.RAST.CDS.213_mRNA and bin12.fa_assembly.RAST.CDS.453 and bin12.fa_assembly.RAST.CDS.487 and bin12.fa_assembly.RAST.CDS.543_mRNA and bin12.fa_assembly.RAST.CDS.543 and bin12.fa_assembly.RAST.CDS.65_mRNA and bin12.fa_assembly.RAST.CDS.485_mRNA and bin12.fa_assembly.RAST.CDS.499 and bin12.fa_assembly.RAST.CDS.498_mRNA and bin12.fa_assembly.RAST.CDS.487_mRNA and bin12.fa_assembly.RAST.CDS.604_mRNA and bin12.fa_assembly.RAST.CDS.714 and bin12.fa_assembly.RAST.CDS.479 and bin12.fa_assembly.RAST.CDS.604 and bin12.fa_assembly.RAST.CDS.489 and bin12.fa_assembly.RAST.CDS.68 and bin12.fa_assembly.RAST.CDS.240_mRNA and bin12.fa_assembly.RAST.CDS.531 and bin12.fa_assembly.RAST.CDS.95 and bin12.fa_assembly.RAST.CDS.64 and bin12.fa_assembly.RAST.CDS.238_mRNA and bin12.fa_assembly.RAST.CDS.153_mRNA and bin12.fa_assembly.RAST.CDS.6 and bin12.fa_assembly.RAST.CDS.244_mRNA and bin12.fa_assembly.RAST.CDS.213 and bin12.fa_assembly.RAST.CDS.492_mRNA and bin12.fa_assembly.RAST.CDS.485 and bin12.fa_assembly.RAST.CDS.289 and bin12.fa_assembly.RAST.CDS.497_mRNA and bin12.fa_assembly.RAST.CDS.237_mRNA and bin12.fa_assembly.RAST.CDS.275 and bin12.fa_assembly.RAST.CDS.227_mRNA and bin12.fa_assembly.RAST.CDS.489_mRNA and bin12.fa_assembly.RAST.CDS.491 and bin12.fa_assembly.RAST.CDS.493 and bin12.fa_assembly.RAST.CDS.486 and bin12.fa_assembly.RAST.CDS.482_mRNA and bin12.fa_assembly.RAST.CDS.547_mRNA

8. GramNegativeBiomass (bio1_biomass)
   0.0121667 DNA + 0.544167 Protein + 0.191167 mRNA + 0.00160004 CoA + 0.00160004 ACP + 0.00160004 NAD + 0.00160004 NADP + 0.00160004 K+ + 0.00160004 Mg + 0.00160004 fe3 + 0.00160004 Ca2+ + 0.00160004 Cl- + 0.00160004 Co2+ + 0.00160004 Cu2+ + 0.00160004 FAD + 0.00160004 Fe2+ + 0.00160004 Mn2+ + 0.00160004 Sulfate + 0.00160004 Zn2+ + 0.00160004 Pyridoxal phosphate + 0.00160004 Riboflavin + 0.00160004 S-Adenosyl-L-methionine + 0.00160004 10-Formyltetrahydrofolate + 0.00160004 Tetrahydrofolate + 0.00160004 5-Methyltetrahydrofolate + 0.00160004 GSH + 0.00160004 Heme + 0.00160004 Siroheme + 0.00160004 Spermidine + 0.00160004 Putrescine + 0.00160004 TPP + 0.00160004 Ubiquinone-8 + 0.00160004 2-Demethylmenaquinone 8 + 0.00160004 Menaquinone 8 + 0.00160004 Calomide + 0.0248035 Stearoylcardiolipin (B. subtilis) + 0.0248035 Phosphatidylglycerol dioctadecanoyl + 0.0248035 phosphatidylethanolamine dioctadecanoyl + 0.0320793 Lauroyl-KDO2-lipid IV(A) + 0.0320793 Bactoprenyl diphosphate + 0.0320793 Peptidoglycan polymer (n subunits) + 40 ATP + 40 H2O → 0.00160004 apo-ACP + 39.9984 Phosphate + 0.00160004 Dimethylbenzimidazole + 0.00160004 Cobinamide + 0.0320793 Peptidoglycan polymer (n-1 subunits) + 40 ADP + 40 H+ + Biomass  (cytosol)

9. Teichoic acid (glucose substituted) export (rxn10195_c0), EC 3.6.3.40
   Prenol-45n teichoic acid-glucose substituted + Peptidoglycan polymer (n-1 subunits) ⇌ H+ + Undecaprenylphosphate + glycerol teichoic acid (n=45), linked, glucose substituted  (cytosol)
   Genes: bin12.fa_assembly.RAST.CDS.392 and bin12.fa_assembly.RAST.CDS.392_mRNA

10. Teichoic acid (unsubstituted) export (rxn10194_c0), EC 3.6.3.40
   Prenol-45n teichoic acid + Peptidoglycan polymer (n-1 subunits) ⇌ H+ + Undecaprenylphosphate + glycerol teichoic acid (n=45), linked, unsubstituted  (cytosol)
   Genes: bin12.fa_assembly.RAST.CDS.392 and bin12.fa_assembly.RAST.CDS.392_mRNA

11. Teichoic acid (D-alanine substituted) export (rxn10196_c0), EC 3.6.3.40
   Prenol-45n teichoic acid-alanine substituted + Peptidoglycan polymer (n-1 subunits) ⇌ H+ + Undecaprenylphosphate + glycerol teichoic acid (n=45), linked, D-ala substituted  (cytosol)
   Genes: bin12.fa_assembly.RAST.CDS.392 and bin12.fa_assembly.RAST.CDS.392_mRNA

12. Peptidoglycan subunit synthesis (rxn10199_c0)
   Undecaprenyl-diphospho-N-acetylmuramoyl--N-acetylglucosamine-L-ala-D-glu-meso-2-6-diaminopimeloyl-D-ala-D-ala + Peptidoglycan polymer (n-1 subunits) ⇌ Bactoprenyl diphosphate + Peptidoglycan polymer (n subunits)  (cytosol)
   Genes: bin12.fa_assembly.RAST.CDS.239

13. Gly-Leu aminopeptidase (rxn12845_c0), EC 3.4.11.2
   H2O + Gly-Leu ⇌ Glycine + L-Leucine  (cytosol)
   Genes: bin12.fa_assembly.RAST.CDS.141_mRNA and bin12.fa_assembly.RAST.CDS.141

14. aminopeptidase (rxn12635_c0), EC 3.4.13.18
   H2O + Gly-Met ⇌ Glycine + L-Methionine  (cytosol)
   Genes: bin12.fa_assembly.RAST.CDS.141_mRNA and bin12.fa_assembly.RAST.CDS.141

15. methionyl aminopeptidase (rxn12645_c0)
   H2O + gly-asn-L ⇌ Glycine + L-Asparagine  (cytosol)
   Genes: bin12.fa_assembly.RAST.CDS.141_mRNA and bin12.fa_assembly.RAST.CDS.141

16. 5-methyltetrahydropteroyltri-l-glutamate synthesis (rxn12215_c0)
   5-Methyltetrahydropteroyltri-L-glutamate + H2O + NAD + Glycine → Tetrahydropteroyltri-L-glutamate + NADH + L-Serine + H+  (cytosol)

17. Succinyl-CoA:glycine C-succinyl-transferase(decarboxylating) (rxn00600_c0), EC 2.3.1.37
   Succinyl-CoA + Glycine → 2-Amino-3-oxoadipate + CoA  (cytosol)

18. Succinyl-CoA:glycine C-succinyl-transferase(decarboxylating) (rxn01627_c0), EC 2.3.1.37
   H+ + 2-Amino-3-oxoadipate → CO2 + 5-Aminolevulinate  (cytosol)

19. methionyl aminopeptidase (rxn12636_c0)
   H2O + H+ + met-L-ala-L ⇌ L-Alanine + L-Methionine  (cytosol)
   Genes: bin12.fa_assembly.RAST.CDS.141_mRNA and bin12.fa_assembly.RAST.CDS.141

20. methionyl aminopeptidase (rxn12644_c0)
   H2O + ala-L-Thr-L ⇌ L-Alanine + L-Threonine  (cytosol)
   Genes: bin12.fa_assembly.RAST.CDS.141_mRNA and bin12.fa_assembly.RAST.CDS.141

21. methionyl aminopeptidase (rxn12640_c0)
   H2O + ala-L-glu-L ⇌ L-Glutamate + L-Alanine  (cytosol)
   Genes: bin12.fa_assembly.RAST.CDS.141_mRNA and bin12.fa_assembly.RAST.CDS.141

22. rxn11174 (rxn11174_c0)
   Pyruvate + L-Glutamate → 2-Oxoglutarate + D-Alanine  (cytosol)

23. menaquinone biosynthesis protein-related (rxn04675_c0), EC 4.1.1.71, 4.1.3.-, 2.5.1.64
   2-Oxoglutarate + H+ + Isochorismate → CO2 + Pyruvate + SHCHC  (cytosol)

24. UTP:pyruvate 2-O-phosphotransferase (rxn00460_c0), EC 2.7.1.40
   Pyruvate + UTP → UDP + Phosphoenolpyruvate + H+  (cytosol)
   Genes: bin12.fa_assembly.RAST.CDS.381_mRNA and bin12.fa_assembly.RAST.CDS.381

25. CTP:pyruvate 2-O-phosphotransferase (rxn00411_c0), EC 2.7.1.40
   Pyruvate + CTP → Phosphoenolpyruvate + H+ + CDP  (cytosol)
   Genes: bin12.fa_assembly.RAST.CDS.381_mRNA and bin12.fa_assembly.RAST.CDS.381

26. aminopeptidase (rxn12633_c0), EC 3.4.13.18
   H2O + ala-L-asp-L ⇌ L-Alanine + L-Aspartate  (cytosol)
   Genes: bin12.fa_assembly.RAST.CDS.141_mRNA and bin12.fa_assembly.RAST.CDS.141

27. aminopeptidase (rxn12642_c0), EC 3.4.13.18
   H2O + Ala-His ⇌ L-Alanine + L-Histidine  (cytosol)
   Genes: bin12.fa_assembly.RAST.CDS.141_mRNA and bin12.fa_assembly.RAST.CDS.141

28. L-Arginine pyruvate transaminase (rxn12670_c0)
   2-Oxoarginine + L-Alanine → Pyruvate + L-Arginine  (cytosol)

29. rxn00281 (rxn00281_c0), EC 2.3.1.-
   Acetyl-CoA + L-Alanine → CoA + 2-Amino-4-oxopentanoate  (cytosol)

30. palmitoyl-lipoteichoic acid synthesis (n=24), linked, N-acetylglucosamine substituted (rxn10307_c0), EC 2.7.8.-
   24 UDP-N-acetylglucosamine + Palmitoyllipoteichoic acid (n=24), linked, unsubstituted ⇌ 24 UDP + Palmitoyllipoteichoic acid (n=24), linked, N-acetyl-D-glucosamine  (cytosol)
   Genes: bin12.fa_assembly.RAST.CDS.443_mRNA and bin12.fa_assembly.RAST.CDS.443

31. methionyl aminopeptidase (rxn12638_c0)
   H2O + gly-pro-L → Glycine + L-Proline  (cytosol)
   Genes: bin12.fa_assembly.RAST.CDS.141_mRNA and bin12.fa_assembly.RAST.CDS.141

32. isopentadecanoyl-Diacylglycerol kinase (rxn10256_c0), EC 2.7.1.107
   ATP + 1,2-Diisopentadecanoyl-sn-glycerol ⇌ ADP + 1,2-diisopentadecanoyl-sn-glycerol 3-phosphate  (cytosol)
   Genes: bin12.fa_assembly.RAST.CDS.622_mRNA and bin12.fa_assembly.RAST.CDS.622

33. anteisopentadecanoyl-lipoteichoic acid synthesis (n=24), linked, N-acetylglucosamine substituted (rxn10314_c0), EC 2.7.8.-
   24 UDP-N-acetylglucosamine + Anteisopentadecanoyllipoteichoic acid (n=24), linked, unsubstituted ⇌ 24 UDP + Anteisopentadecanoyllipoteichoic acid (n=24), linked, N-acetyl-D-glucosamine  (cytosol)
   Genes: bin12.fa_assembly.RAST.CDS.443_mRNA and bin12.fa_assembly.RAST.CDS.443

34. aminopeptidase (rxn12643_c0), EC 3.4.13.18
   H2O + Ala-Leu → L-Alanine + L-Leucine  (cytosol)
   Genes: bin12.fa_assembly.RAST.CDS.141_mRNA and bin12.fa_assembly.RAST.CDS.141

35. dTDP-6-deoxy-L-mannose:NADP+ 4-oxidoreductase (rxn03269_c0), EC 1.1.1.133
   NADP + GDP-L-rhamnose ⇌ NADPH + H+ + GDP-4-oxo-L-rhamnose  (cytosol)
   Genes: bin12.fa_assembly.RAST.CDS.125 and bin12.fa_assembly.RAST.CDS.125_mRNA

36. isohexadecanoyl-Diacylglycerol kinase (rxn10258_c0), EC 2.7.1.107
   ATP + 1,2-Diisohexadecanoyl-sn-glycerol → ADP + 1,2-diisohexadecanoyl-sn-glycerol 3-phosphate  (cytosol)
   Genes: bin12.fa_assembly.RAST.CDS.622_mRNA and bin12.fa_assembly.RAST.CDS.622

37. isoheptadecanoyl-Diacylglycerol kinase (rxn10253_c0), EC 2.7.1.107
   ATP + 1,2-Diisoheptadecanoyl-sn-glycerol ⇌ ADP + 1,2-diisoheptadecanoyl-sn-glycerol 3-phosphate  (cytosol)
   Genes: bin12.fa_assembly.RAST.CDS.622_mRNA and bin12.fa_assembly.RAST.CDS.622

38. isopentadecanoyl-lipoteichoic acid synthesis (n=24), linked, N-acetylglucosamine substituted (rxn10313_c0), EC 2.7.8.-
   24 UDP-N-acetylglucosamine + Isopentadecanoyllipoteichoic acid (n=24), linked, unsubstituted ⇌ 24 UDP + Isopentadecanoyllipoteichoic acid (n=24), linked, N-acetyl-D-glucosamine  (cytosol)
   Genes: bin12.fa_assembly.RAST.CDS.443_mRNA and bin12.fa_assembly.RAST.CDS.443

39. anteisopentadecanoyl-Diacylglycerol kinase (rxn10257_c0), EC 2.7.1.107
   ATP + 1,2-Dianteisopentadecanoyl-sn-glycerol ⇌ ADP + 1,2-dianteisopentadecanoyl-sn-glycerol 3-phosphate  (cytosol)
   Genes: bin12.fa_assembly.RAST.CDS.622_mRNA and bin12.fa_assembly.RAST.CDS.622

40. DNA synthesis (rxn05294_c0)
   0.516638 dATP + 0.516638 dGTP + 0.516638 dCTP + 0.516638 TTP → DNA + 2.06655 PPi  (cytosol)
   Genes: bin12.fa_assembly.RAST.CDS.104_mRNA and bin12.fa_assembly.RAST.CDS.199_mRNA and bin12.fa_assembly.RAST.CDS.606 and bin12.fa_assembly.RAST.CDS.104 and bin12.fa_assembly.RAST.CDS.106_mRNA and bin12.fa_assembly.RAST.CDS.606_mRNA and bin12.fa_assembly.RAST.CDS.200_mRNA and bin12.fa_assembly.RAST.CDS.667 and bin12.fa_assembly.RAST.CDS.19 and bin12.fa_assembly.RAST.CDS.106 and bin12.fa_assembly.RAST.CDS.669_mRNA and bin12.fa_assembly.RAST.CDS.667_mRNA and bin12.fa_assembly.RAST.CDS.200 and bin12.fa_assembly.RAST.CDS.19_mRNA and bin12.fa_assembly.RAST.CDS.447_mRNA and bin12.fa_assembly.RAST.CDS.199 and bin12.fa_assembly.RAST.CDS.83 and bin12.fa_assembly.RAST.CDS.85 and bin12.fa_assembly.RAST.CDS.83_mRNA and bin12.fa_assembly.RAST.CDS.85_mRNA and bin12.fa_assembly.RAST.CDS.669 and bin12.fa_assembly.RAST.CDS.447

41. stearoyl-lipoteichoic acid synthesis (n=24), linked, N-acetylglucosamine substituted (rxn10309_c0), EC 2.7.8.-
   24 UDP-N-acetylglucosamine + Stearoyllipoteichoic acid (n=24), linked, unsubstituted ⇌ 24 UDP + Stearoyllipoteichoic acid (n=24), linked, N-acetyl-D-glucosamine  (cytosol)
   Genes: bin12.fa_assembly.RAST.CDS.443_mRNA and bin12.fa_assembly.RAST.CDS.443

42. isohexadecanoyl-lipoteichoic acid synthesis (n=24), linked, N-acetylglucosamine substituted (rxn10315_c0), EC 2.7.8.-
   24 UDP-N-acetylglucosamine + Isohexadecanoyllipoteichoic acid (n=24), linked, unsubstituted ⇌ 24 UDP + Isohexadecanoyllipoteichoic acid (n=24), linked, N-acetyl-D-glucosamine  (cytosol)
   Genes: bin12.fa_assembly.RAST.CDS.443_mRNA and bin12.fa_assembly.RAST.CDS.443

43. mRNA synthesis (rxn05295_c0)
   0.524496 ATP + 0.644609 GTP + 0.400378 CTP + 0.432409 UTP → mRNA + 2.00189 PPi  (cytosol)
   Genes: bin12.fa_assembly.RAST.CDS.439 and bin12.fa_assembly.RAST.CDS.34 and bin12.fa_assembly.RAST.CDS.359 and bin12.fa_assembly.RAST.CDS.138_mRNA and bin12.fa_assembly.RAST.CDS.500 and bin12.fa_assembly.RAST.CDS.730_mRNA and bin12.fa_assembly.RAST.CDS.359_mRNA and bin12.fa_assembly.RAST.CDS.287_mRNA and bin12.fa_assembly.RAST.CDS.569_mRNA and bin12.fa_assembly.RAST.CDS.34_mRNA and bin12.fa_assembly.RAST.CDS.287 and bin12.fa_assembly.RAST.CDS.569 and bin12.fa_assembly.RAST.CDS.439_mRNA and bin12.fa_assembly.RAST.CDS.500_mRNA and bin12.fa_assembly.RAST.CDS.138 and bin12.fa_assembly.RAST.CDS.730

44. myristoyl-lipoteichoic acid synthesis (n=24), linked, N-acetylglucosamine substituted (rxn10308_c0), EC 2.7.8.-
   24 UDP-N-acetylglucosamine + Myristoyllipoteichoic acid (n=24), linked, unsubstituted ⇌ 24 UDP + Myristoyllipoteichoic acid (n=24), linked, N-acetyl-D-glucosamine  (cytosol)
   Genes: bin12.fa_assembly.RAST.CDS.443_mRNA and bin12.fa_assembly.RAST.CDS.443

45. isotetradecanoyl-Diacylglycerol kinase (rxn10255_c0), EC 2.7.1.107
   ATP + 1,2-Diisotetradecanoyl-sn-glycerol ⇌ ADP + 1,2-diisotetradecanoyl-sn-glycerol 3-phosphate  (cytosol)
   Genes: bin12.fa_assembly.RAST.CDS.622_mRNA and bin12.fa_assembly.RAST.CDS.622

46. isotetradecanoyl-lipoteichoic acid synthesis (n=24), linked, N-acetylglucosamine substituted (rxn10312_c0), EC 2.7.8.-
   24 UDP-N-acetylglucosamine + Isotetradecanoyllipoteichoic acid (n=24), linked, unsubstituted ⇌ 24 UDP + Isotetradecanoyllipoteichoic acid (n=24), linked, N-acetyl-D-glucosamine  (cytosol)
   Genes: bin12.fa_assembly.RAST.CDS.443_mRNA and bin12.fa_assembly.RAST.CDS.443

47. rxn04132 (rxn04132_c0)
   H2O + 5-Hydroxyisourate → CO2 + H+ + (R)-Allantoin  (cytosol)

48. rxn04133 (rxn04133_c0)
   H2O + 5-Hydroxyisourate → CO2 + H+ + Allantoin  (cytosol)

49. RXN-13329 (rxn23589_c0)
   NH3 + Glyoxalate → H2O + Iminoglycine  (cytosol)

50. 2-octaprenylphenol hydroxylase (rxn12225_c0)
   O2 + 2 2-Octaprenylphenol → 2 2-Octaprenyl-6-hydroxyphenol  (cytosol)

51. [Acyl-carrier-protein] acetyltransferase (rxn05457_c0)
   Myristoyl-CoA + ACP → Myristoyl-ACP + CoA  (cytosol)

52. Myristoyl-[acyl-carrier protein] synthase (rxn13850_c0)
   NAD + Myristoyl-ACP → Tetradecenoyl-ACP + NADH + 2 H+  (cytosol)

53. (3R)-3-Hydroxypalmitoyl-[acyl-carrier-protein] hydro-lyase (rxn13846_c0)
   H2O + Tetradecenoyl-ACP → HMA  (cytosol)

54. rxn12008 (rxn12008_c0), EC 2.5.1.-
   Isopentenyldiphosphate + all-trans-Heptaprenyl diphosphate → Farnesylfarnesylgeraniol + PPi + H+  (cytosol)

55. stearoyl-cardiolipin synthase (rxn10336_c0)
   2 Phosphatidylglycerol dioctadecanoyl → Glycerol + Stearoylcardiolipin (B. subtilis)  (cytosol)

56. diphosphate:glycerol 1-phosphotransferase (rxn00767_c0), EC 2.7.1.79
   PPi + Glycerol → Phosphate + H+ + Glycerol-3-phosphate  (cytosol)

57. ribose-phosphate pyrophosphokinase (rxn11267_c0)
   ribose-5-phosphate + dATP → H+ + PRPP + dAMP  (cytosol)

58. [Acyl-carrier-protein] acetyltransferase (rxn12933_c0)
   Lauroyl-CoA + ACP → Dodecanoyl-ACP + CoA  (cytosol)

59. Oxoarginine decarboxylase (rxn02817_c0)
   4-Guanidinobutanal + CO2 → H+ + 2-Oxoarginine  (cytosol)

60. Trihexosylceramide N-acetylhexosaminohydrolase (rxn02922_c0), EC 3.2.1.52
   Globoside + H2O → N-Acetyl-D-chondrosamine + Trihexosylceramide  (cytosol)

61. di-trans,poly-cis-decaprenyl-diphosphate:isopentenyl-diphosphate undecaprenylcistransferase (rxn05030_c0), EC 2.5.1.-, 2.5.1.31
   all trans Decaprenyl diphosphate + Isopentenyldiphosphate → PPi + H+ + Bactoprenyl diphosphate  (cytosol)

62. Acetyl-CoA:carbon-dioxide ligase (ADP-forming) (rxn06673_c0), EC 6.4.1.2
   Acetyl-CoA + Carboxybiotin-carboxyl-carrier protein → Malonyl-CoA + Holo-[carboxylase]  (cytosol)

63. acetyl-phosphate ammonia:thioredoxin disulfide oxidoreductase(glycine-forming) (rxn11676_c0), EC 1.21.4.2
   H2O + NH3 + Acetylphosphate + trdox → Phosphate + Glycine + H+ + trdrd  (cytosol)

64. glutamine-N5 methyltransferase (rxn12661_c0)
   S-Adenosyl-homocysteine + H+ + N5-Methyl-L-glutamine → S-Adenosyl-L-methionine + L-Glutamine  (cytosol)

65. Spermidine synthase (rxn13085_c0)
   S-Adenosyl-L-methionine + Putrescine → 5-Methylthioadenosine + CO2 + Spermidine  (cytosol)

66. NADH:hydrogen-peroxide oxidoreductase (rxn00066_c0), EC 1.11.1.1
   NADH + H2O2 + H+ → 2 H2O + NAD  (cytosol)

67. sirohydrochlorin dehydrogenase (NAD) (rxn10621_c0)
   Precorrin 2 + NAD → NADH + 2 H+ + sirohydrochlorin 2  (cytosol)

68. 5-formyltetrahydrofolate cyclo-ligase (rxn13150_c0)
   2 H2O + ATP + 10-Formyltetrahydrofolate → O2 + ADP + Phosphate + H+ + 5-Methyltetrahydrofolate  (cytosol)

Genes: bin12.fa_assembly.RAST.CDS.622_mRNA, bin12.fa_assembly.RAST.CDS.622, bin12.fa_assembly.RAST.CDS.141_mRNA, bin12.fa_assembly.RAST.CDS.141, bin12.fa_assembly.RAST.CDS.381_mRNA, bin12.fa_assembly.RAST.CDS.381, bin12.fa_assembly.RAST.CDS.443_mRNA, bin12.fa_assembly.RAST.CDS.443, bin12.fa_assembly.RAST.CDS.392, bin12.fa_assembly.RAST.CDS.392_mRNA, bin12.fa_assembly.RAST.CDS.65, bin12.fa_assembly.RAST.CDS.480_mRNA, bin12.fa_assembly.RAST.CDS.544_mRNA, bin12.fa_assembly.RAST.CDS.482, bin12.fa_assembly.RAST.CDS.66, bin12.fa_assembly.RAST.CDS.544, bin12.fa_assembly.RAST.CDS.69, bin12.fa_assembly.RAST.CDS.502, bin12.fa_assembly.RAST.CDS.233, bin12.fa_assembly.RAST.CDS.86, bin12.fa_assembly.RAST.CDS.475_mRNA, bin12.fa_assembly.RAST.CDS.66_mRNA, bin12.fa_assembly.RAST.CDS.366, bin12.fa_assembly.RAST.CDS.492, bin12.fa_assembly.RAST.CDS.244, bin12.fa_assembly.RAST.CDS.645, bin12.fa_assembly.RAST.CDS.35_mRNA, bin12.fa_assembly.RAST.CDS.596, bin12.fa_assembly.RAST.CDS.288, bin12.fa_assembly.RAST.CDS.479_mRNA, bin12.fa_assembly.RAST.CDS.64_mRNA, bin12.fa_assembly.RAST.CDS.478_mRNA, bin12.fa_assembly.RAST.CDS.486_mRNA, bin12.fa_assembly.RAST.CDS.502_mRNA, bin12.fa_assembly.RAST.CDS.490, bin12.fa_assembly.RAST.CDS.670_mRNA, bin12.fa_assembly.RAST.CDS.477_mRNA, bin12.fa_assembly.RAST.CDS.255, bin12.fa_assembly.RAST.CDS.490_mRNA, bin12.fa_assembly.RAST.CDS.227, bin12.fa_assembly.RAST.CDS.453_mRNA, bin12.fa_assembly.RAST.CDS.497, bin12.fa_assembly.RAST.CDS.22_mRNA, bin12.fa_assembly.RAST.CDS.478, bin12.fa_assembly.RAST.CDS.566_mRNA, bin12.fa_assembly.RAST.CDS.153, bin12.fa_assembly.RAST.CDS.493_mRNA, bin12.fa_assembly.RAST.CDS.63, bin12.fa_assembly.RAST.CDS.67, bin12.fa_assembly.RAST.CDS.6_mRNA, bin12.fa_assembly.RAST.CDS.288_mRNA, bin12.fa_assembly.RAST.CDS.69_mRNA, bin12.fa_assembly.RAST.CDS.236, bin12.fa_assembly.RAST.CDS.238, bin12.fa_assembly.RAST.CDS.476_mRNA, bin12.fa_assembly.RAST.CDS.233_mRNA, bin12.fa_assembly.RAST.CDS.22, bin12.fa_assembly.RAST.CDS.18, bin12.fa_assembly.RAST.CDS.237, bin12.fa_assembly.RAST.CDS.704, bin12.fa_assembly.RAST.CDS.480, bin12.fa_assembly.RAST.CDS.476, bin12.fa_assembly.RAST.CDS.483, bin12.fa_assembly.RAST.CDS.483_mRNA, bin12.fa_assembly.RAST.CDS.240, bin12.fa_assembly.RAST.CDS.18_mRNA, bin12.fa_assembly.RAST.CDS.529, bin12.fa_assembly.RAST.CDS.714_mRNA, bin12.fa_assembly.RAST.CDS.498, bin12.fa_assembly.RAST.CDS.477, bin12.fa_assembly.RAST.CDS.547, bin12.fa_assembly.RAST.CDS.63_mRNA, bin12.fa_assembly.RAST.CDS.236_mRNA, bin12.fa_assembly.RAST.CDS.645_mRNA, bin12.fa_assembly.RAST.CDS.187, bin12.fa_assembly.RAST.CDS.670, bin12.fa_assembly.RAST.CDS.35, bin12.fa_assembly.RAST.CDS.596_mRNA, bin12.fa_assembly.RAST.CDS.289_mRNA, bin12.fa_assembly.RAST.CDS.491_mRNA, bin12.fa_assembly.RAST.CDS.363, bin12.fa_assembly.RAST.CDS.475, bin12.fa_assembly.RAST.CDS.67_mRNA, bin12.fa_assembly.RAST.CDS.363_mRNA, bin12.fa_assembly.RAST.CDS.566, bin12.fa_assembly.RAST.CDS.366_mRNA, bin12.fa_assembly.RAST.CDS.213_mRNA, bin12.fa_assembly.RAST.CDS.453, bin12.fa_assembly.RAST.CDS.487, bin12.fa_assembly.RAST.CDS.543_mRNA, bin12.fa_assembly.RAST.CDS.543, bin12.fa_assembly.RAST.CDS.65_mRNA, bin12.fa_assembly.RAST.CDS.485_mRNA, bin12.fa_assembly.RAST.CDS.499, bin12.fa_assembly.RAST.CDS.498_mRNA, bin12.fa_assembly.RAST.CDS.487_mRNA, bin12.fa_assembly.RAST.CDS.604_mRNA, bin12.fa_assembly.RAST.CDS.714, bin12.fa_assembly.RAST.CDS.479, bin12.fa_assembly.RAST.CDS.604, bin12.fa_assembly.RAST.CDS.489, bin12.fa_assembly.RAST.CDS.68, bin12.fa_assembly.RAST.CDS.240_mRNA, bin12.fa_assembly.RAST.CDS.531, bin12.fa_assembly.RAST.CDS.95, bin12.fa_assembly.RAST.CDS.64, bin12.fa_assembly.RAST.CDS.238_mRNA, bin12.fa_assembly.RAST.CDS.153_mRNA, bin12.fa_assembly.RAST.CDS.6, bin12.fa_assembly.RAST.CDS.244_mRNA, bin12.fa_assembly.RAST.CDS.213, bin12.fa_assembly.RAST.CDS.492_mRNA, bin12.fa_assembly.RAST.CDS.485, bin12.fa_assembly.RAST.CDS.289, bin12.fa_assembly.RAST.CDS.497_mRNA, bin12.fa_assembly.RAST.CDS.237_mRNA, bin12.fa_assembly.RAST.CDS.275, bin12.fa_assembly.RAST.CDS.227_mRNA, bin12.fa_assembly.RAST.CDS.489_mRNA, bin12.fa_assembly.RAST.CDS.491, bin12.fa_assembly.RAST.CDS.493, bin12.fa_assembly.RAST.CDS.486, bin12.fa_assembly.RAST.CDS.482_mRNA, bin12.fa_assembly.RAST.CDS.547_mRNA, bin12.fa_assembly.RAST.CDS.125, bin12.fa_assembly.RAST.CDS.125_mRNA, bin12.fa_assembly.RAST.CDS.104_mRNA, bin12.fa_assembly.RAST.CDS.199_mRNA, bin12.fa_assembly.RAST.CDS.606, bin12.fa_assembly.RAST.CDS.104, bin12.fa_assembly.RAST.CDS.106_mRNA, bin12.fa_assembly.RAST.CDS.606_mRNA, bin12.fa_assembly.RAST.CDS.200_mRNA, bin12.fa_assembly.RAST.CDS.667, bin12.fa_assembly.RAST.CDS.19, bin12.fa_assembly.RAST.CDS.106, bin12.fa_assembly.RAST.CDS.669_mRNA, bin12.fa_assembly.RAST.CDS.667_mRNA, bin12.fa_assembly.RAST.CDS.200, bin12.fa_assembly.RAST.CDS.19_mRNA, bin12.fa_assembly.RAST.CDS.447_mRNA, bin12.fa_assembly.RAST.CDS.199, bin12.fa_assembly.RAST.CDS.83, bin12.fa_assembly.RAST.CDS.85, bin12.fa_assembly.RAST.CDS.83_mRNA, bin12.fa_assembly.RAST.CDS.85_mRNA, bin12.fa_assembly.RAST.CDS.669, bin12.fa_assembly.RAST.CDS.447, bin12.fa_assembly.RAST.CDS.239, bin12.fa_assembly.RAST.CDS.439, bin12.fa_assembly.RAST.CDS.34, bin12.fa_assembly.RAST.CDS.359, bin12.fa_assembly.RAST.CDS.138_mRNA, bin12.fa_assembly.RAST.CDS.500, bin12.fa_assembly.RAST.CDS.730_mRNA, bin12.fa_assembly.RAST.CDS.359_mRNA, bin12.fa_assembly.RAST.CDS.287_mRNA, bin12.fa_assembly.RAST.CDS.569_mRNA, bin12.fa_assembly.RAST.CDS.34_mRNA, bin12.fa_assembly.RAST.CDS.287, bin12.fa_assembly.RAST.CDS.569, bin12.fa_assembly.RAST.CDS.439_mRNA, bin12.fa_assembly.RAST.CDS.500_mRNA, bin12.fa_assembly.RAST.CDS.138, bin12.fa_assembly.RAST.CDS.730